Organism: Mus musculus
Category: Metabolic

Description
A triglyceride (TG, triacylglycerol, TAG, or triacylglyceride) is an ester derived from glycerol and three fatty acids. Triglycerides are the main constituents of body fat in humans and other animals, as well as vegetable fat. They are also present in the blood to enable the bidirectional transference of adipose fat and blood glucose from the liver, and are a major component of human skin oils (Wikipedia). De novo biosynthesis of triglycerides is also known as the phosphatidic acid pathway, and it is mainly associated with the liver and adipose tissue. All membrane-localized enzymes are coloured dark green in the image. First, dihydroxyacetone phosphate (or glycerone phosphate) from glycolysis is used by the cytosolic enzyme glycerol-3-phosphate dehydrogenase [NAD(+)] to synthesize sn-glycerol 3-phosphate. Second, the mitochondrial outer membrane enzyme glycerol-3-phosphate acyltransferase esterifies an acyl-group to the sn-1 position of sn-glycerol 3-phosphate to form 1-acyl-sn-glycerol 3-phosphate (lysophosphatidic acid or LPA). The next three steps are localized to the endoplasmic reticulum membrane. The enzyme 1-acyl-sn-glycerol-3-phosphate acyltransferase converts LPA into phosphatidic acid (1,2-diacyl-sn-glycerol 3-phosphate) by esterifying an acyl-group to the sn-2 position of the glycerol backbone. Next, magnesium-dependent phosphatidate phosphatase catalyzes the conversion of phosphatidic acid into diacylglycerol. Last, the enzyme diacylglycerol O-acyltransferase synthesizes triacylglycerol from diacylglycerol and a fatty acyl-CoA.

Reactions and transport
1. NADH + Dihydroxyacetone phosphate + Hydrogen Ion => NAD + Glycerol 3-phosphate; catalysed by Glycerol-3-phosphate dehydrogenase [NAD(+)], cytoplasmic (Gpd1)
2. Myristoleoyl-CoA + Glycerol 3-phosphate => Coenzyme A + LPA(14:1(9Z)/0:0); catalysed by Glycerol-3-phosphate acyltransferase 1, mitochondrial (Gpam)
3. Transport: LPA(14:1(9Z)/0:0) [Mitochondrial Outer Membrane] => LPA(14:1(9Z)/0:0) [Endoplasmic Reticulum Membrane]
4. LPA(14:1(9Z)/0:0) + Stearidonoyl-CoA => Coenzyme A + PA(14:1(9Z)/18:4(6Z,9Z,12Z,15Z)); catalysed by 1-acyl-sn-glycerol-3-phosphate acyltransferase beta (Agpat2)
5. Water + PA(14:1(9Z)/18:4(6Z,9Z,12Z,15Z)) => DG(14:1(9Z)/18:4(6Z,9Z,12Z,15Z)/0:0) + Phosphate; catalysed by Phosphatidate phosphatase LPIN1 (Lpin1)
6. DG(14:1(9Z)/18:4(6Z,9Z,12Z,15Z)/0:0) + Eicosadienoyl-CoA => Coenzyme A + TG(14:1(9Z)/18:4(6Z,9Z,12Z,15Z)/20:2(11Z,14Z)); catalysed by Diacylglycerol O-acyltransferase 1 (Dgat1)

Linked pathways
Glycolysis via Dihydroxyacetone phosphate

Proteins
Diacylglycerol O-acyltransferase 1 (Dgat1, Q9Z2A7); Glycerol-3-phosphate acyltransferase 1, mitochondrial (Gpam, Q61586); Phosphatidate phosphatase LPIN1 (Lpin1, Q91ZP3); 1-acyl-sn-glycerol-3-phosphate acyltransferase beta (Agpat2, Q8K3K7); Glycerol-3-phosphate dehydrogenase [NAD(+)], cytoplasmic (Gpd1, P13707)

Metabolites
Coenzyme A; DG(14:1(9Z)/18:4(6Z,9Z,12Z,15Z)/0:0); Dihydroxyacetone phosphate; Eicosadienoyl-CoA; Glycerol 3-phosphate; Hydrogen Ion; LPA(14:1(9Z)/0:0); Myristoleoyl-CoA; NAD; NADH; PA(14:1(9Z)/18:4(6Z,9Z,12Z,15Z)); Phosphate; Stearidonoyl-CoA; TG(14:1(9Z)/18:4(6Z,9Z,12Z,15Z)/20:2(11Z,14Z)); Water

Pathway: De Novo Triacylglycerol Biosynthesis TG(14:1(9Z)/18:4(6Z,9Z,12Z,15Z)/20:2(11Z,14Z)) (SMP0064575, PW065585)